One subsystem of Generated by homology with MetaCyc database (JunGeng/Microbiota-D3), a genome-scale metabolic model of an organism or community that the file does not name: 4 reactions and 11 genes.

- 2-oxoglutarate + L-isoleucine ⇌ (S)-3-methyl-2-oxopentanoate + L-glutamate in the system. branched-chain-amino-acid aminotransferase;isoleucine transaminase;L-isoleucine:2-oxoglutarate aminotransferase (EC 2.6.1.42), encoded by WP_003499213.1.
- 2-oxobutanoate + H+ + pyruvate → (S)-2-aceto-2-hydroxybutanoate + CO2 in the system. (S)-2-aceto-2-hydroxybutanoate synthase;acetohydroxybutanoate synthase;pyruvate:2-oxobutanoate acetaldehydetransferase (decarboxylating) (EC 2.2.1.6), encoded by WP_003498851.1 or WP_003498853.1 or WP_003499110.1 or WP_003501384.1 or WP_003501449.1 or WP_003504756.1 or WP_003504768.1 or WP_009299222.1.
- (S)-2-aceto-2-hydroxybutanoate + NADPH + H+ → (R)-2,3-dihydroxy-3-methylpentanoate + NADP+ in the system. (R)-2,3-dihydroxy-3-methylpentanoate isomeroreductase;(R)-2,3-dihydroxy-3-methylpentanoate:NADP+ oxidoreductase (isomerizing) (EC 1.1.1.86), encoded by WP_003503369.1.
- (R)-2,3-dihydroxy-3-methylpentanoate → (S)-3-methyl-2-oxopentanoate + H2O in the system. 2,3-dihydroxy-3-methylvalerate hydro-lyase;(R)-2,3-dihydroxy-3-methylpentanoate dehydratase;dihydroxy-acid dehydratase (EC 4.2.1.9), encoded by WP_003501448.1.

Genes: WP_003501448.1, WP_003499213.1, WP_003498851.1, WP_003498853.1, WP_003499110.1, WP_003501384.1, WP_003501449.1, WP_003504756.1, WP_003504768.1, WP_009299222.1, WP_003503369.1

Subsystem: L-isoleucine biosynthesis III